Galactose metabolism in Granulicella tundricola MP5ACTX9
Subsystem of Path2Models BMID000000141380, a genome-scale metabolic model of Granulicella tundricola MP5ACTX9. It holds 20 reactions and 19 genes.
The model assigns no subsystems; reactions are grouped by the KEGG pathway of their KEGG reaction, so a group may be only a fragment of its pathway. Arrows are two-way because the pipeline did not curate directions.

- alpha-D-glucose 6-phosphate(2-) <-> alpha-D-glucose 1-phosphate(2-) in the intracellular. alpha-D-Glucose 1-phosphate 1,6-phosphomutase (EC 5.4.2.10, 5.4.2.2, 5.4.2.5, 5.4.2.6, 5.4.2.8), encoded by AciX9_2527 or AciX9_2688.
- H(+) + diphosphate(3-) + UDP-D-glucose(2-) <-> H(+) + UTP (3-) + alpha-D-glucose 1-phosphate(2-) in the intracellular. UTP:alpha-D-glucose-1-phosphate uridylyltransferase (EC 2.7.7.9), encoded by AciX9_0350.
- alpha-D-galactose 1-phosphate(2-) + UDP-D-glucose(2-) <-> alpha-D-glucose 1-phosphate(2-) + UDP-alpha-D-galactose in the intracellular. UDP-glucose:alpha-D-galactose-1-phosphate uridylyltransferase (EC 2.7.7.12), encoded by AciX9_3221.
- UDP-D-glucose(2-) <-> UDP-alpha-D-galactose in the intracellular. UDP-glucose 4-epimerase (EC 5.1.3.2), encoded by AciX9_0220 or AciX9_2747.
- H(+) + diphosphate(3-) + UDP-alpha-D-galactose <-> H(+) + UTP (3-) + alpha-D-galactose 1-phosphate(2-) in the intracellular. UTP:alpha-D-galactose-1-phosphate uridylyltransferase (EC 2.7.7.10), encoded by AciX9_3221.
- H(+) + alpha-D-galactose 1-phosphate(2-) + ADP <-> ATP + D-galactopyranose in the intracellular. ATP:D-galactose 1-phosphotransferase (EC 2.7.1.6), encoded by AciX9_3220.
- raffinose + D-galactopyranose <-> stachyose + H2O in the intracellular. R03634 (EC 3.2.1.22), encoded by AciX9_1740 or AciX9_3820 or AciX9_4314.
- melibiose + D-galactopyranose <-> manninotriose + H2O in the intracellular. R05549 (EC 3.2.1.22), encoded by AciX9_1740 or AciX9_3820 or AciX9_4314.
- H2O + raffinose <-> sucrose + D-galactopyranose in the intracellular. Raffinose galactohydrolase (EC 3.2.1.22), encoded by AciX9_1740 or AciX9_3820 or AciX9_4314.
- H2O + 3-beta-D-galactosyl-sn-glycerol <-> alditol + D-galactopyranose in the intracellular. Galactosylglycerol galactohydrolase (EC 3.2.1.22), encoded by AciX9_1740 or AciX9_3820 or AciX9_4314.
- H2O + Epimelibiose <-> D-mannopyranose + D-galactopyranose in the intracellular. Epimelibiose galactohydrolase (EC 3.2.1.22), encoded by AciX9_1740 or AciX9_3820 or AciX9_4314.
- H2O + 1-O-β-D-glucopyranosyl-D-mannitol <-> D-glucitol + D-galactopyranose in the intracellular. Melibiitol galactohydrolase (EC 3.2.1.22), encoded by AciX9_1740 or AciX9_3820 or AciX9_4314.
- H2O + alpha-D-galactosyl-(1->3)-1D-myo-inositol <-> myo-inositol + D-galactopyranose in the intracellular. 3-O-alpha-D-Galactosyl-1D-myo-inositol galactohydrolase (EC 3.2.1.22), encoded by AciX9_1740 or AciX9_3820 or AciX9_4314.
- H2O + lactose <-> D-galactopyranose + alpha-D-glucose in the intracellular. Lactose galactohydrolase (EC 3.2.1.108, 3.2.1.23), encoded by AciX9_0762.
- H(+) + alpha-D-glucose 6-phosphate(2-) + ADP <-> ATP + alpha-D-glucose in the intracellular. ATP:alpha-D-glucose 6-phosphotransferase (EC 2.7.1.1, 2.7.1.2), encoded by AciX9_0439.
- H2O + alpha-D-glucose 6-phosphate(2-) <-> phosphate + alpha-D-glucose in the intracellular. alpha-D-Glucose 6-phosphate phosphohydrolase (EC 3.1.3.9), encoded by AciX9_0439.
- H2O + galactan <-> galactan + D-galactopyranose in the intracellular. Galactan galactohydrolase (EC 3.2.1.23), encoded by AciX9_0762 or AciX9_1227 or AciX9_3803.
- melibiose + H2O <-> D-glucopyranose + D-galactopyranose in the intracellular. melibiose galactohydrolase (EC 3.2.1.20, 3.2.1.22), encoded by AciX9_1740 or AciX9_3820 or AciX9_4314.
- sucrose + H2O <-> beta-D-fructofuranose + D-glucopyranose in the intracellular. sucrose glucohydrolase (EC 3.2.1.10, 3.2.1.20, 3.2.1.26, 3.2.1.48), encoded by AciX9_0246 or AciX9_0458 or AciX9_4222 or AciX9_0202.
- D-tagatose 1,6-bisphosphate <-> D-glyceraldehyde 3-phosphate + glycerone phosphate in the intracellular. D-tagatose 1,6-bisphosphate D-glyceraldehyde-3-phosphate-lyase (glycerone-phosphate-forming) (EC 4.1.2.40), encoded by AciX9_2112.